Xenobiotic tolerance in an organism or community that the file does not name
Subsystem of P2_A3 (Mvgnu/glyclact), a genome-scale metabolic model of an organism or community that the file does not name. It holds 11 reactions and 5 genes.
The model file names no subsystems; reactions are grouped by the subsystem or pathway that their identifiers have in BiGG, VMH, KEGG or MetaCyc, so a group may be only a fragment of its pathway.

reaction | equation | compartment | EC | gene rule | PMID
TNT nitroreductase 4 Hydroxylamino 2 6 dinitrotoluene | H+ + 2 NADPH + 2 4 6 Trinitrotoluene -> 4 Hydroxylamino 2 6 dinitrotoluene + H2O + 2 NADP+ | cytosol | - | JCDJINHA_02043 or JCDJINHA_02281 | -
2 4 6 dinitrotoluene meisenheimer dihydrideTNT derived hydroxylamines condensation | 4 Hydroxylamino 2 6 dinitrotoluene + 2 4 6 trinitrotoluene Meisenheimer dihydride complex -> N N bis 3 5 dinitrotolyl amine + H2O + Nitrite | cytosol | - | none (spontaneous) | -
N N bis 3 5 dinitrotolyl  amine extrusion pump | N N bis 3 5 dinitrotolyl amine [cytosol] + H+ [periplasm] -> N N bis 3 5 dinitrotolyl amine [extracellular space] + H+ [cytosol] | several | - | JCDJINHA_01100 and JCDJINHA_04745 and JCDJINHA_04746 | -
TNT nitroreductase 4 Hydroxylamino 2 6 dinitrotoluene | H+ + 2 NADH + 2 4 6 Trinitrotoluene -> 4 Hydroxylamino 2 6 dinitrotoluene + H2O + 2 NAD+ | cytosol | - | JCDJINHA_02043 | -
TNT nitroreductase 2 Hydroxylamino 4 6 dinitrotoluene | H+ + 2 NADPH + 2 4 6 Trinitrotoluene -> 2 Hydroxylamino 4 6 dinitrotoluene + H2O + 2 NADP+ | cytosol | - | JCDJINHA_02043 or JCDJINHA_02281 | -
2 4 6 dinitrotoluene meisenheimer dihydrideTNT derived hydroxylamines condensation | 2 Hydroxylamino 4 6 dinitrotoluene + 2 4 6 trinitrotoluene Meisenheimer dihydride complex -> N 2 methyl 3 5 dinitrophenyl 4 methyl 3 5 dinitroaniline + H2O + Nitrite | cytosol | - | none (spontaneous) | -
N  2 methyl 3 5 dinitrophenyl  4 methyl 3 5 dinitroaniline extrusion pump | N 2 methyl 3 5 dinitrophenyl 4 methyl 3 5 dinitroaniline [cytosol] + H+ [periplasm] -> N 2 methyl 3 5 dinitrophenyl 4 methyl 3 5 dinitroaniline [extracellular space] + H+ [cytosol] | several | - | JCDJINHA_01100 and JCDJINHA_04745 and JCDJINHA_04746 | -
TNT nitroreductase 2 Hydroxylamino 4 6 dinitrotoluene | H+ + 2 NADH + 2 4 6 Trinitrotoluene -> 2 Hydroxylamino 4 6 dinitrotoluene + H2O + 2 NAD+ | cytosol | - | JCDJINHA_02043 | -
TNT nitroreductase Meisenheimer monohydride complex forming | H+ + NADPH + 2 2 4 6 Trinitrotoluene -> NADP+ + 2 2 4 6 Trinitrotoluene Meisenheimer monohydride complex | cytosol | - | - | -
TNT nitroreductase Meisenheimer dihydride complex forming | H+ + NADPH + 2 2 4 6 Trinitrotoluene Meisenheimer monohydride complex -> NADP+ + 2 2 4 6 trinitrotoluene Meisenheimer dihydride complex | cytosol | - | - | -
2 4 6 trinitrotoluene extrusion pump | H+ [periplasm] + 2 4 6 Trinitrotoluene [cytosol] -> H+ [cytosol] + 2 4 6 Trinitrotoluene [extracellular space] | several | - | JCDJINHA_01100 and JCDJINHA_04745 and JCDJINHA_04746 | -